C5-Branched dibasic acid metabolism - Synechocystis sp. PCC 6803 GT-I
KEGG pathway syt00660
Organism: Synechocystis sp. PCC 6803 GT-I (Prokaryotes > Bacteria > Cyanobacteriota > Synechocystis)
Derived from the reference map by orthology, which does not show that the pathway is active here.
Class: Metabolism > Carbohydrate metabolism

Isoleucine biosynthesis, pyruvate => 2-oxobutanoate (module M00535, partly present)
Step 1: Pyruvate => (R)-2-Methylmalate. Reaction R07399. No gene is listed for this step.
Step 2: (R)-2-Methylmalate <=> 2-Methylmaleate. (R)-2-Methylmalate <=> 2-Methylmaleate + H2O (R03896, EC 4.2.1.35). Catalysed by 3-isopropylmalate/(R)-2-methylmalate dehydratase large subunit: leuC (SYNGTI_3031); 3-isopropylmalate/(R)-2-methylmalate dehydratase small subunit: leuD (SYNGTI_1723).
Step 3: 2-Methylmaleate <=> D-erythro-3-Methylmalate. 2-Methylmaleate + H2O <=> D-erythro-3-Methylmalate (R03898, EC 4.2.1.35). Catalysed by 3-isopropylmalate/(R)-2-methylmalate dehydratase large subunit: leuC; 3-isopropylmalate/(R)-2-methylmalate dehydratase small subunit: leuD.
Step 4: D-erythro-3-Methylmalate <=> 2-Oxobutanoate. 2-Oxobutanoate + CO2 + NADH + H+ <=> D-erythro-3-Methylmalate + NAD+ (R00994, EC 1.1.1.85). Catalysed by 3-isopropylmalate dehydrogenase: leuB (SYNGTI_1452).

Further reactions
- Pyruvate => (S)-2-Acetolactate. (S)-2-Acetolactate + CO2 <=> 2 Pyruvate (R00226, EC 2.2.1.6). Catalysed by acetolactate synthase I/II/III large subunit: ilvG (SYNGTI_1401), ilvB (SYNGTI_1408); acetolactate synthase I/III small subunit: ilvN (SYNGTI_2311).
- Itaconate <=> Itaconyl-CoA. ATP + Itaconate + CoA <=> ADP + Orthophosphate + Itaconyl-CoA (R02404, EC 6.2.1.5). Catalysed by succinyl-CoA synthetase alpha subunit: sucD (SYNGTI_1805); succinyl-CoA synthetase beta subunit: sucC (SYNGTI_0368).
